Arginine and proline metabolism in Corynebacterium diphtheriae (strain ATCC 700971 / NCTC 13129 / Biotype gravis)
Subsystem of Path2Models BMID000000141181, a genome-scale metabolic model of Corynebacterium diphtheriae (strain ATCC 700971 / NCTC 13129 / Biotype gravis). It holds 25 reactions and 15 genes.
The model assigns no subsystems; reactions are grouped by the KEGG pathway of their KEGG reaction, so a group may be only a fragment of its pathway. Arrows are two-way because the pipeline did not curate directions.

- L-argininium(1+) + fumarate(2-) <-> (N(omega)-L-arginino)succinate(1-) in the intracellular. 2-(Nomega-L-arginino)succinate arginine-lyase (fumarate-forming) (EC 4.3.2.1), encoded by DIP1174.
- H(+) + diphosphate(3-) + AMP + (N(omega)-L-arginino)succinate(1-) <-> L-citrulline zwitterion + ATP + L-aspartate(1-) in the intracellular. L-Citrulline:L-aspartate ligase (AMP-forming) (EC 6.3.4.5), encoded by DIP1173.
- H(+) + L-citrulline zwitterion + phosphate <-> L-ornithinium(1+) + carbamoyl phosphate(2-) in the intracellular. Carbamoyl-phosphate:L-ornithine carbamoyltransferase (EC 2.1.3.3), encoded by DIP1171.
- L-ornithinium(1+) + N-acetyl-L-glutamate(2-) <-> N(2)-acetyl-L-ornithine zwitterion + L-glutamate in the intracellular. N2-Acetyl-L-ornithine:L-glutamate N-acetyltransferase (EC 2.3.1.35), encoded by DIP1168.
- 2-oxoglutarate + N(2)-acetyl-L-ornithine zwitterion <-> 2-acetamido-5-oxopentanoate + L-glutamate in the intracellular. N2-Acetyl-L-ornithine:2-oxoglutarate aminotransferase (EC 2.6.1.11), encoded by DIP1170.
- H(+) + N-acetyl-L-gamma-glutamyl phosphate(3-) + NADPH <-> 2-acetamido-5-oxopentanoate + NADP(+) + phosphate in the intracellular. N-acetyl-L-glutamate-5-semialdehyde:NADP+ 5-oxidoreductase (phosphrylating) (EC 1.2.1.38), encoded by DIP1167.
- H2O + NADP(+) + L-glutamate <-> H(+) + NH4(+) + 2-oxoglutarate + NADPH in the intracellular. L-Glutamate:NADP+ oxidoreductase (deaminating) (EC 1.4.1.13, 1.4.1.2, 1.4.1.3, 1.4.1.4), encoded by DIP1547.
- H2O + NAD(+) + L-glutamate <-> H(+) + NADH(2-) + NH4(+) + 2-oxoglutarate in the intracellular. L-glutamate:NAD+ oxidoreductase (deaminating) (EC 1.4.1.2, 1.4.1.3, 1.4.1.4), encoded by DIP1547.
- H(+) + H(+) + NADH(2-) + (S)-1-pyrroline-5-carboxylate <-> L-proline + NAD(+) in the intracellular. L-Proline:NAD+ 5-oxidoreductase (EC 1.5.1.2, 1.5.99.8), encoded by DIP0394.
- H(+) + H(+) + NADH(2-) + 1-pyrroline-3-hydroxy-5-carboxylate <-> NAD(+) + trans-4-hydroxy-L-proline zwitterion in the intracellular. trans-4-Hydroxy-L-proline:NAD+ 5-oxidoreductase (EC 1.5.1.12, 1.5.1.2), encoded by DIP0394.
- H(+) + H(+) + NADPH + 1-pyrroline-3-hydroxy-5-carboxylate <-> NADP(+) + trans-4-hydroxy-L-proline zwitterion in the intracellular. trans-4-Hydroxy-L-proline:NADP+ 5-oxidoreductase (EC 1.5.1.12, 1.5.1.2), encoded by DIP0394.
- H(+) + FADH2 + 1-pyrroline-3-hydroxy-5-carboxylate <-> trans-4-hydroxy-L-proline zwitterion + FAD in the intracellular. trans-4-Hydroxy-L-proline:(acceptor) oxidoreductase (EC 1.5.-.-, 1.5.1.12, 1.5.99.8), encoded by DIP0394.
- 2 H(+) + (S)-1-pyrroline-5-carboxylate + NADPH <-> L-proline + NADP(+) in the intracellular. L-Proline:NADP+ 5-oxidoreductase (EC 1.5.1.2), encoded by DIP0394.
- H(+) + L-gamma-glutamyl phosphate(2-) + NADPH <-> L-glutamic 5-semialdehyde zwitterion + NADP(+) + phosphate in the intracellular. L-glutamate-5-semialdehyde:NADP+ 5-oxidoreductase (phosphorylating) (EC 1.2.1.41), encoded by DIP1776.
- H2O + 4-ammoniobutanal + NADP(+) <-> 2 H(+) + 4-aminobutanoate + NADPH in the intracellular. 4-Aminobutyraldehyde:NAD+ oxidoreductase (EC 1.2.1.3), encoded by DIP2115.
- H2O + 4-ammoniobutanal + NAD(+) <-> 2 H(+) + NADH(2-) + 4-aminobutanoate in the intracellular. 4-aminobutanal:NAD+ 1-oxidoreductase (EC 1.2.1.-, 1.2.1.19, 1.2.1.3), encoded by DIP2115.
- 2 H(+) + NADH(2-) + 4-acetamidobutanoate <-> 4-acetamidobutanal + H2O + NAD(+) in the intracellular. N4-Acetylaminobutanal:NAD+ oxidoreductase (EC 1.2.1.3), encoded by DIP2115.
- H(+) + AH2 + (S)-1-pyrroline-5-carboxylate <-> L-proline + an oxidized electron acceptor in the intracellular. L-proline:(acceptor) oxidoreductase (EC 1.5.99.8), encoded by DIP0394.
- H(+) + L-glutamine zwitterion + ADP + phosphate <-> NH4(+) + ATP + L-glutamate in the intracellular. L-Glutamate:ammonia ligase (ADP-forming) (EC 6.3.1.2), encoded by DIP1644 or DIP1671.
- H(+) + CoA + N-acetyl-L-glutamate(2-) <-> acetyl-CoA(4-) + L-glutamate in the intracellular. acetyl-CoA:L-glutamate N-acetyltransferase (EC 2.1.4.1, 2.3.1.1), encoded by DIP1168.
- ATP + L-glutamate <-> L-gamma-glutamyl phosphate(2-) + ADP in the intracellular. ATP:L-glutamate 5-phosphotransferase (EC 2.7.2.11), encoded by DIP1777.
- H2O + L-glutamine zwitterion <-> NH4(+) + L-glutamate in the intracellular. L-Glutamine amidohydrolase (EC 1.4.1.13, 1.4.7.1, 3.5.1.2, 3.5.1.38, 4.3.3.6, 6.3.5.4, 6.3.5.5), encoded by DIP1644 or DIP1671.
- H2O + N(2)-acetyl-L-ornithine zwitterion <-> L-ornithinium(1+) + acetate in the intracellular. N2-Acetyl-L-ornithine amidohydrolase (EC 3.5.1.14, 3.5.1.16), encoded by DIP1168.
- ATP + N-acetyl-L-glutamate(2-) <-> N-acetyl-L-gamma-glutamyl phosphate(3-) + ADP in the intracellular. ATP:N-acetyl-L-glutamate 5-phosphotransferase (EC 2.7.2.8), encoded by DIP1169.
- pyruvate + glyoxylate <-> D-4-hydroxy-2-oxoglutarate in the intracellular. D-4-Hydroxy-2-oxoglutarate glyoxylate-lyase (EC 4.1.1.3, 4.1.2.14, 4.1.3.16), encoded by DIP0739.

Genes: DIP1173, DIP1174, DIP1547, DIP1644, DIP1671, DIP1171, DIP1168, DIP1169, DIP1167, DIP1170, DIP0394, DIP0739, DIP1777, DIP1776, DIP2115